Pathway: Fatty acid metabolism - Mycobacterium ulcerans
KEGG pathway mul01212
Organism: Mycobacterium ulcerans (Prokaryotes > Bacteria > Actinomycetota > Mycobacterium)
The steps and any description are KEGG's general ones. This genome's genes are matched to them by orthology.
Class: Pathway map

## Fatty acid biosynthesis, elongation (module M00083, complete in this genome)
(1) Acetyl-[acyl-carrier protein] + Malonyl-[acyl-carrier protein] => Acetoacetyl-[acp]. Acetyl-[acyl-carrier protein] + Malonyl-[acyl-carrier protein] <=> Acetoacetyl-[acp] + CO2 + Acyl-carrier protein (R04355, EC 2.3.1.-). Catalysed by fatty acid synthase, bacteria type: fas (MUL_3818).
(2) Acetoacetyl-[acp] => (3R)-3-Hydroxybutanoyl-[acyl-carrier protein]. (3R)-3-Hydroxybutanoyl-[acyl-carrier protein] + NADP+ <=> Acetoacetyl-[acp] + NADPH + H+ (R04533, EC 1.1.1.100, 2.3.1.-). Catalysed by 3-oxoacyl-[acyl-carrier protein] reductase: MUL_0327, fabG4 (MUL_1166), MUL_3108, fab (MUL_3898), MUL_4124, MUL_4361; fatty acid synthase, bacteria type: fas.
(3) (3R)-3-Hydroxybutanoyl-[acyl-carrier protein] => But-2-enoyl-[acyl-carrier protein]. (3R)-3-Hydroxybutanoyl-[acyl-carrier protein] <=> But-2-enoyl-[acyl-carrier protein] + H2O (R04428, EC 2.3.1.-). Catalysed by fatty acid synthase, bacteria type: fas.
(4) But-2-enoyl-[acyl-carrier protein] => Butyryl-[acp]. Butyryl-[acp] + NAD+ <=> But-2-enoyl-[acyl-carrier protein] + NADH + H+ (R04429, EC 2.3.1.-). Catalysed by fatty acid synthase, bacteria type: fas.
(5) Butyryl-[acp] + Malonyl-[acyl-carrier protein] => 3-Oxohexanoyl-[acp]. Butyryl-[acp] + Malonyl-[acyl-carrier protein] <=> 3-Oxohexanoyl-[acp] + CO2 + Acyl-carrier protein (R04952, EC 2.3.1.-). Catalysed by fatty acid synthase, bacteria type: fas.
(6) 3-Oxohexanoyl-[acp] => (3R)-3-Hydroxyhexanoyl-[acyl-carrier protein]. (3R)-3-Hydroxyhexanoyl-[acyl-carrier protein] + NADP+ <=> 3-Oxohexanoyl-[acp] + NADPH + H+ (R04953, EC 1.1.1.100, 2.3.1.-). Catalysed by 3-oxoacyl-[acyl-carrier protein] reductase: MUL_0327, fabG4, MUL_3108, fab, MUL_4124, MUL_4361; fatty acid synthase, bacteria type: fas.
(7) (3R)-3-Hydroxyhexanoyl-[acyl-carrier protein] => trans-Hex-2-enoyl-[acp]. (3R)-3-Hydroxyhexanoyl-[acyl-carrier protein] <=> trans-Hex-2-enoyl-[acp] + H2O (R04954, EC 2.3.1.-). Catalysed by fatty acid synthase, bacteria type: fas.
(8) trans-Hex-2-enoyl-[acp] => Hexanoyl-[acp]. Hexanoyl-[acp] + NAD+ <=> trans-Hex-2-enoyl-[acp] + NADH + H+ (R04955, EC 2.3.1.-). Catalysed by fatty acid synthase, bacteria type: fas.
(9) Hexanoyl-[acp] + Malonyl-[acyl-carrier protein] => 3-Oxooctanoyl-[acp]. Hexanoyl-[acp] + Malonyl-[acyl-carrier protein] <=> 3-Oxooctanoyl-[acp] + CO2 + Acyl-carrier protein (R04957, EC 2.3.1.-). Catalysed by fatty acid synthase, bacteria type: fas.
(10) 3-Oxooctanoyl-[acp] => (3R)-3-Hydroxyoctanoyl-[acyl-carrier protein]. (3R)-3-Hydroxyoctanoyl-[acyl-carrier protein] + NADP+ <=> 3-Oxooctanoyl-[acp] + NADPH + H+ (R04536, EC 1.1.1.100, 2.3.1.-). Catalysed by 3-oxoacyl-[acyl-carrier protein] reductase: MUL_0327, fabG4, MUL_3108, fab, MUL_4124, MUL_4361; fatty acid synthase, bacteria type: fas.
(11) (3R)-3-Hydroxyoctanoyl-[acyl-carrier protein] => trans-Oct-2-enoyl-[acp]. (3R)-3-Hydroxyoctanoyl-[acyl-carrier protein] <=> trans-Oct-2-enoyl-[acp] + H2O (R04537, EC 2.3.1.-). Catalysed by fatty acid synthase, bacteria type: fas.
(12) trans-Oct-2-enoyl-[acp] => Octanoyl-[acp]. Octanoyl-[acp] + NAD+ <=> trans-Oct-2-enoyl-[acp] + NADH + H+ (R04958, EC 2.3.1.-). Catalysed by fatty acid synthase, bacteria type: fas.
(13) Octanoyl-[acp] + Malonyl-[acyl-carrier protein] => 3-Oxodecanoyl-[acp]. Octanoyl-[acp] + Malonyl-[acyl-carrier protein] <=> 3-Oxodecanoyl-[acp] + CO2 + Acyl-carrier protein (R04960, EC 2.3.1.-). Catalysed by fatty acid synthase, bacteria type: fas.
(14) 3-Oxodecanoyl-[acp] => (3R)-3-Hydroxydecanoyl-[acyl-carrier protein]. (3R)-3-Hydroxydecanoyl-[acyl-carrier protein] + NADP+ <=> 3-Oxodecanoyl-[acp] + NADPH (R04534, EC 1.1.1.100, 2.3.1.-). Catalysed by 3-oxoacyl-[acyl-carrier protein] reductase: MUL_0327, fabG4, MUL_3108, fab, MUL_4124, MUL_4361; fatty acid synthase, bacteria type: fas.
(15) (3R)-3-Hydroxydecanoyl-[acyl-carrier protein] => trans-Dec-2-enoyl-[acp]. (3R)-3-Hydroxydecanoyl-[acyl-carrier protein] <=> trans-Dec-2-enoyl-[acp] + H2O (R04535, EC 2.3.1.-). Catalysed by fatty acid synthase, bacteria type: fas.
(16) trans-Dec-2-enoyl-[acp] => Decanoyl-[acp]. Decanoyl-[acp] + NAD+ <=> trans-Dec-2-enoyl-[acp] + NADH + H+ (R04961, EC 2.3.1.-). Catalysed by fatty acid synthase, bacteria type: fas.
(17) Decanoyl-[acp] + Malonyl-[acyl-carrier protein] => 3-Oxododecanoyl-[acp]. Decanoyl-[acp] + Malonyl-[acyl-carrier protein] <=> 3-Oxododecanoyl-[acp] + CO2 + Acyl-carrier protein (R04963, EC 2.3.1.-). Catalysed by fatty acid synthase, bacteria type: fas.
(18) 3-Oxododecanoyl-[acp] => (3R)-3-Hydroxydodecanoyl-[acyl-carrier protein]. (3R)-3-Hydroxydodecanoyl-[acyl-carrier protein] + NADP+ <=> 3-Oxododecanoyl-[acp] + NADPH + H+ (R04964, EC 1.1.1.100, 2.3.1.-). Catalysed by 3-oxoacyl-[acyl-carrier protein] reductase: MUL_0327, fabG4, MUL_3108, fab, MUL_4124, MUL_4361; fatty acid synthase, bacteria type: fas.
(19) (3R)-3-Hydroxydodecanoyl-[acyl-carrier protein] => trans-Dodec-2-enoyl-[acp]. (3R)-3-Hydroxydodecanoyl-[acyl-carrier protein] <=> trans-Dodec-2-enoyl-[acp] + H2O (R04965, EC 2.3.1.-). Catalysed by fatty acid synthase, bacteria type: fas.
(20) trans-Dodec-2-enoyl-[acp] => Dodecanoyl-[acyl-carrier protein]. Dodecanoyl-[acyl-carrier protein] + NAD+ <=> trans-Dodec-2-enoyl-[acp] + NADH + H+ (R04724, EC 2.3.1.-). Catalysed by fatty acid synthase, bacteria type: fas.
(21) Dodecanoyl-[acyl-carrier protein] + Malonyl-[acyl-carrier protein] => 3-Oxotetradecanoyl-[acp]. Dodecanoyl-[acyl-carrier protein] + Malonyl-[acyl-carrier protein] <=> 3-Oxotetradecanoyl-[acp] + CO2 + Acyl-carrier protein (R04726, EC 2.3.1.-). Catalysed by fatty acid synthase, bacteria type: fas.
(22) 3-Oxotetradecanoyl-[acp] => (3R)-3-Hydroxytetradecanoyl-[acyl-carrier protein]. (3R)-3-Hydroxytetradecanoyl-[acyl-carrier protein] + NADP+ <=> 3-Oxotetradecanoyl-[acp] + NADPH + H+ (R04566, EC 1.1.1.100, 2.3.1.-). Catalysed by 3-oxoacyl-[acyl-carrier protein] reductase: MUL_0327, fabG4, MUL_3108, fab, MUL_4124, MUL_4361; fatty acid synthase, bacteria type: fas.
(23) (3R)-3-Hydroxytetradecanoyl-[acyl-carrier protein] => trans-Tetradec-2-enoyl-[acp]. (3R)-3-Hydroxytetradecanoyl-[acyl-carrier protein] <=> trans-Tetradec-2-enoyl-[acp] + H2O (R04568, EC 2.3.1.-). Catalysed by fatty acid synthase, bacteria type: fas.
(24) trans-Tetradec-2-enoyl-[acp] => Tetradecanoyl-[acp]. Tetradecanoyl-[acp] + NAD+ <=> trans-Tetradec-2-enoyl-[acp] + NADH + H+ (R04966, EC 2.3.1.-). Catalysed by fatty acid synthase, bacteria type: fas.
(25) Tetradecanoyl-[acp] + Malonyl-[acyl-carrier protein] => 3-Oxohexadecanoyl-[acp]. Tetradecanoyl-[acp] + Malonyl-[acyl-carrier protein] <=> 3-Oxohexadecanoyl-[acp] + CO2 + Acyl-carrier protein (R04968, EC 2.3.1.-). Catalysed by fatty acid synthase, bacteria type: fas.
(26) 3-Oxohexadecanoyl-[acp] => (3R)-3-Hydroxypalmitoyl-[acyl-carrier protein]. (3R)-3-Hydroxypalmitoyl-[acyl-carrier protein] + NADP+ <=> 3-Oxohexadecanoyl-[acp] + NADPH + H+ (R04543, EC 1.1.1.100, 2.3.1.-). Catalysed by 3-oxoacyl-[acyl-carrier protein] reductase: MUL_0327, fabG4, MUL_3108, fab, MUL_4124, MUL_4361; fatty acid synthase, bacteria type: fas.
(27) (3R)-3-Hydroxypalmitoyl-[acyl-carrier protein] => trans-Hexadec-2-enoyl-[acp]. (3R)-3-Hydroxypalmitoyl-[acyl-carrier protein] <=> trans-Hexadec-2-enoyl-[acp] + H2O (R04544, EC 2.3.1.-). Catalysed by fatty acid synthase, bacteria type: fas.
(28) trans-Hexadec-2-enoyl-[acp] => Hexadecanoyl-[acp]. Hexadecanoyl-[acp] + NAD+ <=> trans-Hexadec-2-enoyl-[acp] + NADH + H+ (R04969, EC 2.3.1.-). Catalysed by fatty acid synthase, bacteria type: fas.

## beta-Oxidation (module M00087, complete in this genome)
(1) Palmitoyl-CoA => trans-Hexadec-2-enoyl-CoA. Palmitoyl-CoA + FAD <=> trans-Hexadec-2-enoyl-CoA + FADH2 (R01279, EC 1.3.3.6, 1.3.8.7, 1.3.8.8). Catalysed by acyl-CoA oxidase: MUL_1233; acyl-CoA dehydrogenase: fadE4 (MUL_1151), fadE23 (MUL_2432), MUL_2756, fadE1_1 (MUL_4385), fadE13 (MUL_4704), fadE1 (MUL_4790), fadE25_2 (MUL_4948); long-chain-acyl-CoA dehydrogenase: fadE20 (MUL_3367).
(2) trans-Hexadec-2-enoyl-CoA <=> (S)-3-Hydroxyhexadecanoyl-CoA. (S)-3-Hydroxyhexadecanoyl-CoA <=> trans-Hexadec-2-enoyl-CoA + H2O (R04738, EC 4.2.1.17). Catalysed by enoyl-CoA hydratase: echA8 (MUL_0210), echA12 (MUL_1480), echA17 (MUL_1899); 3-hydroxyacyl-CoA dehydrogenase / enoyl-CoA hydratase / 3-hydroxybutyryl-CoA epimerase: fadB (MUL_0295); enoyl-CoA hydratase: echA8_7 (MUL_4868).
(3) (S)-3-Hydroxyhexadecanoyl-CoA <=> 3-Oxopalmitoyl-CoA. (S)-3-Hydroxyhexadecanoyl-CoA + NAD+ <=> 3-Oxopalmitoyl-CoA + NADH + H+ (R04737, EC 1.1.1.35). Catalysed by 3-hydroxyacyl-CoA dehydrogenase / enoyl-CoA hydratase / 3-hydroxybutyryl-CoA epimerase: fadB.
(4) 3-Oxopalmitoyl-CoA <=> Tetradecanoyl-CoA + Acetyl-CoA. Tetradecanoyl-CoA + Acetyl-CoA <=> CoA + 3-Oxopalmitoyl-CoA (R03991, EC 2.3.1.16). Catalysed by acetyl-CoA acyltransferase: MUL_0357, fadA5 (MUL_4107), fadA6_1 (MUL_4119), fadA6_3 (MUL_0971), ltp1 (MUL_2143), fadA6_4 (MUL_2563), ltp1_1 (MUL_4955).
(5) Tetradecanoyl-CoA => trans-Tetradec-2-enoyl-CoA. Tetradecanoyl-CoA + FAD <=> trans-Tetradec-2-enoyl-CoA + FADH2 (R03990, EC 1.3.3.6, 1.3.8.7, 1.3.8.8). Catalysed by acyl-CoA oxidase: MUL_1233; acyl-CoA dehydrogenase: fadE4, fadE23, MUL_2756, fadE1_1, fadE13, fadE1, fadE25_2; long-chain-acyl-CoA dehydrogenase: fadE20.
(6) trans-Tetradec-2-enoyl-CoA <=> (S)-3-Hydroxytetradecanoyl-CoA. (S)-3-Hydroxytetradecanoyl-CoA <=> trans-Tetradec-2-enoyl-CoA + H2O (R04740, EC 4.2.1.17). Catalysed by enoyl-CoA hydratase: echA8, echA12, echA17; 3-hydroxyacyl-CoA dehydrogenase / enoyl-CoA hydratase / 3-hydroxybutyryl-CoA epimerase: fadB; enoyl-CoA hydratase: echA8_7.
(7) (S)-3-Hydroxytetradecanoyl-CoA <=> 3-Oxotetradecanoyl-CoA. (S)-3-Hydroxytetradecanoyl-CoA + NAD+ <=> 3-Oxotetradecanoyl-CoA + NADH (R04739, EC 1.1.1.35). Catalysed by 3-hydroxyacyl-CoA dehydrogenase / enoyl-CoA hydratase / 3-hydroxybutyryl-CoA epimerase: fadB.
(8) 3-Oxotetradecanoyl-CoA <=> Lauroyl-CoA + Acetyl-CoA. Lauroyl-CoA + Acetyl-CoA <=> CoA + 3-Oxotetradecanoyl-CoA (R03858, EC 2.3.1.16). Catalysed by acetyl-CoA acyltransferase: MUL_0357, fadA5, fadA6_1, fadA6_3, ltp1, fadA6_4, ltp1_1.
(9) Lauroyl-CoA => 2-trans-Dodecenoyl-CoA. Lauroyl-CoA + FAD <=> 2-trans-Dodecenoyl-CoA + FADH2 (R03857, EC 1.3.3.6, 1.3.8.7, 1.3.8.8). Catalysed by acyl-CoA oxidase: MUL_1233; acyl-CoA dehydrogenase: fadE4, fadE23, MUL_2756, fadE1_1, fadE13, fadE1, fadE25_2; long-chain-acyl-CoA dehydrogenase: fadE20.
(10) 2-trans-Dodecenoyl-CoA <=> (S)-3-Hydroxydodecanoyl-CoA. (S)-3-Hydroxydodecanoyl-CoA <=> 2-trans-Dodecenoyl-CoA + H2O (R04170, EC 4.2.1.17). Catalysed by enoyl-CoA hydratase: echA8, echA12, echA17; 3-hydroxyacyl-CoA dehydrogenase / enoyl-CoA hydratase / 3-hydroxybutyryl-CoA epimerase: fadB; enoyl-CoA hydratase: echA8_7.
(11) (S)-3-Hydroxydodecanoyl-CoA <=> 3-Oxododecanoyl-CoA. (S)-3-Hydroxydodecanoyl-CoA + NAD+ <=> 3-Oxododecanoyl-CoA + NADH + H+ (R04741, EC 1.1.1.35). Catalysed by 3-hydroxyacyl-CoA dehydrogenase / enoyl-CoA hydratase / 3-hydroxybutyryl-CoA epimerase: fadB.
(12) 3-Oxododecanoyl-CoA <=> Decanoyl-CoA + Acetyl-CoA. Decanoyl-CoA + Acetyl-CoA <=> CoA + 3-Oxododecanoyl-CoA (R04742, EC 2.3.1.16). Catalysed by acetyl-CoA acyltransferase: MUL_0357, fadA5, fadA6_1, fadA6_3, ltp1, fadA6_4, ltp1_1.
(13) Decanoyl-CoA => trans-Dec-2-enoyl-CoA. Decanoyl-CoA + FAD <=> trans-Dec-2-enoyl-CoA + FADH2 (R04754, EC 1.3.3.6, 1.3.8.7, 1.3.8.8). Catalysed by acyl-CoA oxidase: MUL_1233; acyl-CoA dehydrogenase: fadE4, fadE23, MUL_2756, fadE1_1, fadE13, fadE1, fadE25_2; long-chain-acyl-CoA dehydrogenase: fadE20.
(14) trans-Dec-2-enoyl-CoA <=> (S)-Hydroxydecanoyl-CoA. (S)-Hydroxydecanoyl-CoA <=> trans-Dec-2-enoyl-CoA + H2O (R04744, EC 4.2.1.17). Catalysed by enoyl-CoA hydratase: echA8, echA12, echA17; 3-hydroxyacyl-CoA dehydrogenase / enoyl-CoA hydratase / 3-hydroxybutyryl-CoA epimerase: fadB; enoyl-CoA hydratase: echA8_7.
(15) (S)-Hydroxydecanoyl-CoA <=> 3-Oxodecanoyl-CoA. Reaction R04743. No gene is listed for this step.
(16) 3-Oxodecanoyl-CoA <=> Octanoyl-CoA + Acetyl-CoA. Octanoyl-CoA + Acetyl-CoA <=> CoA + 3-Oxodecanoyl-CoA (R03778, EC 2.3.1.16). Catalysed by acetyl-CoA acyltransferase: MUL_0357, fadA5, fadA6_1, fadA6_3, ltp1, fadA6_4, ltp1_1.
(17) Octanoyl-CoA => trans-Oct-2-enoyl-CoA. Octanoyl-CoA + FAD <=> trans-Oct-2-enoyl-CoA + FADH2 (R03777, EC 1.3.3.6, 1.3.8.7, 1.3.8.8). Catalysed by acyl-CoA oxidase: MUL_1233; acyl-CoA dehydrogenase: fadE4, fadE23, MUL_2756, fadE1_1, fadE13, fadE1, fadE25_2; long-chain-acyl-CoA dehydrogenase: fadE20.
(18) trans-Oct-2-enoyl-CoA <=> (S)-3-Hydroxyoctanoyl-CoA. (S)-3-Hydroxyoctanoyl-CoA <=> trans-Oct-2-enoyl-CoA + H2O (R04746, EC 4.2.1.17). Catalysed by enoyl-CoA hydratase: echA8, echA12, echA17; 3-hydroxyacyl-CoA dehydrogenase / enoyl-CoA hydratase / 3-hydroxybutyryl-CoA epimerase: fadB; enoyl-CoA hydratase: echA8_7.
(19) (S)-3-Hydroxyoctanoyl-CoA <=> 3-Oxooctanoyl-CoA. (S)-3-Hydroxyoctanoyl-CoA + NAD+ <=> 3-Oxooctanoyl-CoA + NADH + H+ (R04745, EC 1.1.1.35). Catalysed by 3-hydroxyacyl-CoA dehydrogenase / enoyl-CoA hydratase / 3-hydroxybutyryl-CoA epimerase: fadB.
(20) 3-Oxooctanoyl-CoA <=> Hexanoyl-CoA + Acetyl-CoA. Hexanoyl-CoA + Acetyl-CoA <=> CoA + 3-Oxooctanoyl-CoA (R04747, EC 2.3.1.16). Catalysed by acetyl-CoA acyltransferase: MUL_0357, fadA5, fadA6_1, fadA6_3, ltp1, fadA6_4, ltp1_1.
(21) Hexanoyl-CoA => trans-Hex-2-enoyl-CoA. Hexanoyl-CoA + FAD <=> trans-Hex-2-enoyl-CoA + FADH2 (R04751, EC 1.3.3.6, 1.3.8.7, 1.3.8.8). Catalysed by acyl-CoA oxidase: MUL_1233; acyl-CoA dehydrogenase: fadE4, fadE23, MUL_2756, fadE1_1, fadE13, fadE1, fadE25_2; long-chain-acyl-CoA dehydrogenase: fadE20.
(22) trans-Hex-2-enoyl-CoA <=> (S)-Hydroxyhexanoyl-CoA. (S)-Hydroxyhexanoyl-CoA <=> trans-Hex-2-enoyl-CoA + H2O (R04749, EC 4.2.1.17). Catalysed by enoyl-CoA hydratase: echA8, echA12, echA17; 3-hydroxyacyl-CoA dehydrogenase / enoyl-CoA hydratase / 3-hydroxybutyryl-CoA epimerase: fadB.
(23) (S)-Hydroxyhexanoyl-CoA <=> 3-Oxohexanoyl-CoA. (S)-Hydroxyhexanoyl-CoA + NAD+ <=> 3-Oxohexanoyl-CoA + NADH + H+ (R04748, EC 1.1.1.35). Catalysed by 3-hydroxyacyl-CoA dehydrogenase / enoyl-CoA hydratase / 3-hydroxybutyryl-CoA epimerase: fadB.
(24) 3-Oxohexanoyl-CoA <=> Butanoyl-CoA + Acetyl-CoA. Acetyl-CoA + Butanoyl-CoA <=> CoA + 3-Oxohexanoyl-CoA (R01177, EC 2.3.1.16, 2.3.1.9). Catalysed by acetyl-CoA C-acetyltransferase: fadA3 (MUL_0207), fadA (MUL_0296), MUL_0357, fadA2 (MUL_1167), MUL_3008, fadA4 (MUL_3938), ltp3 (MUL_4082), fadA5, fadA6_1, MUL_4717; acetyl-CoA acyltransferase: MUL_0357, fadA5, fadA6_1, fadA6_3, ltp1, fadA6_4, ltp1_1.
(25) Butanoyl-CoA <=> Crotonoyl-CoA. Butanoyl-CoA + FAD <=> FADH2 + Crotonoyl-CoA (R01175, EC 1.3.3.6, 1.3.8.7). Catalysed by acyl-CoA oxidase: MUL_1233; acyl-CoA dehydrogenase: fadE4, fadE23, MUL_2756, fadE1_1, fadE13, fadE1, fadE25_2.
(26) Crotonoyl-CoA <=> (S)-3-Hydroxybutanoyl-CoA. (S)-3-Hydroxybutanoyl-CoA <=> Crotonoyl-CoA + H2O (R03026, EC 4.2.1.17). Catalysed by enoyl-CoA hydratase: echA8, echA12, echA17; 3-hydroxyacyl-CoA dehydrogenase / enoyl-CoA hydratase / 3-hydroxybutyryl-CoA epimerase: fadB; enoyl-CoA hydratase: echA8_7.
(27) (S)-3-Hydroxybutanoyl-CoA <=> Acetoacetyl-CoA. (S)-3-Hydroxybutanoyl-CoA + NAD+ <=> Acetoacetyl-CoA + NADH + H+ (R01975, EC 1.1.1.35). Catalysed by 3-hydroxyacyl-CoA dehydrogenase / enoyl-CoA hydratase / 3-hydroxybutyryl-CoA epimerase: fadB.
(28) Acetoacetyl-CoA <=> Acetyl-CoA. 2 Acetyl-CoA <=> CoA + Acetoacetyl-CoA (R00238, EC 2.3.1.16, 2.3.1.9). Catalysed by acetyl-CoA C-acetyltransferase: fadA3, fadA, MUL_0357, fadA2, MUL_3008, fadA4, ltp3, fadA5, fadA6_1, MUL_4717; acetyl-CoA acyltransferase: MUL_0357, fadA5, fadA6_1, fadA6_3, ltp1, fadA6_4, ltp1_1.

## Fatty acid biosynthesis, initiation (module M00082, complete in this genome)
(1) Acetyl-CoA => Malonyl-CoA. ATP + Acetyl-CoA + HCO3- <=> ADP + Orthophosphate + Malonyl-CoA (R00742, EC 6.4.1.2). Catalysed by acetyl-CoA carboxylase biotin carboxyl carrier protein: MUL_2543; acetyl-CoA/propionyl-CoA/long-chain acyl-CoA carboxylase, biotin carboxylase, biotin carboxyl carrier protein: accA3 (MUL_2637); acetyl-CoA/propionyl-CoA carboxylase carboxyl transferase subunit: accD6 (MUL_1302).
(2) Malonyl-CoA => Malonyl-[acyl-carrier protein]. Malonyl-CoA + Acyl-carrier protein <=> CoA + Malonyl-[acyl-carrier protein] (R01626, EC 2.3.1.39, 2.3.1.-). Catalysed by [acyl-carrier-protein] S-malonyltransferase: fabD2 (MUL_0738), fabD (MUL_1306); fatty acid synthase, bacteria type: fas.
(3) From the substrate of step 1: Acetyl-CoA => Acetyl-[acyl-carrier protein]. Acetyl-CoA + Acyl-carrier protein <=> CoA + Acetyl-[acyl-carrier protein] (R01624, EC 2.3.1.-). Catalysed by fatty acid synthase, bacteria type: fas.
(4) Acetyl-[acyl-carrier protein] + Malonyl-[acyl-carrier protein] => Acetoacetyl-[acp]. Reaction R04355 (fas), as in step 1 of module M00083.
Alternative to steps 3-4: Acetyl-CoA + Malonyl-[acyl-carrier protein] => Acetoacetyl-[acp]. Acetyl-CoA + Malonyl-[acyl-carrier protein] <=> Acetoacetyl-[acp] + CoA + CO2 (R10707, EC 2.3.1.180). Catalysed by 3-oxoacyl-[acyl-carrier-protein] synthase III: MUP045.

## Further reactions
(6Z,9Z,12Z,15Z,18Z,21Z)-Tetracosahexaenoyl-CoA => (2E,6Z,9Z,12Z,15Z,18Z,21Z)-Tetracosaheptaenoyl-CoA. (6Z,9Z,12Z,15Z,18Z,21Z)-Tetracosahexaenoyl-CoA + Oxygen <=> (2E,6Z,9Z,12Z,15Z,18Z,21Z)-Tetracosaheptaenoyl-CoA + Hydrogen peroxide (R07934, EC 1.3.3.6). Catalysed by acyl-CoA oxidase: MUL_1233.
(6Z,9Z,12Z,15Z,18Z)-Tetracosapentaenoyl-CoA => (2E,6Z,9Z,12Z,15Z,18Z)-Tetracosahexaenoyl-CoA. (6Z,9Z,12Z,15Z,18Z)-Tetracosapentaenoyl-CoA + Oxygen <=> (2E,6Z,9Z,12Z,15Z,18Z)-Tetracosahexaenoyl-CoA + Hydrogen peroxide (R07950, EC 1.3.3.6). Catalysed by acyl-CoA oxidase: MUL_1233.
Hexadecanoic acid => Palmitoyl-CoA. ATP + Hexadecanoic acid + CoA <=> AMP + Palmitoyl-CoA + Diphosphate (R01280, EC 6.2.1.3). Catalysed by long-chain-fatty-acid---CoA ligase: MUL_0362, fadD11_1 (MUL_3274), MUL_3431, fadD15 (MUL_3542), MUL_3890, fadD15_1 (MUL_4349).
Hexadecanoyl-[acp] => 3-Oxostearoyl-[acp]. Hexadecanoyl-[acp] + Malonyl-[acyl-carrier protein] <=> 3-Oxostearoyl-[acp] + Acyl-carrier protein + CO2 (R07762, EC 2.3.1.-). Catalysed by fatty acid synthase, bacteria type: fas.
3-Oxostearoyl-[acp] => (3R)-3-Hydroxyoctadecanoyl-[acyl-carrier protein]. 3-Oxostearoyl-[acp] + NADPH + H+ <=> (3R)-3-Hydroxyoctadecanoyl-[acyl-carrier protein] + NADP+ (R07763, EC 1.1.1.100, 2.3.1.-). Catalysed by 3-oxoacyl-[acyl-carrier protein] reductase: MUL_0327, fabG4, MUL_3108, fab, MUL_4124, MUL_4361; fatty acid synthase, bacteria type: fas.
(3R)-3-Hydroxyoctadecanoyl-[acyl-carrier protein] => (2E)-Octadecenoyl-[acp]. (3R)-3-Hydroxyoctadecanoyl-[acyl-carrier protein] <=> (2E)-Octadecenoyl-[acp] + H2O (R07764, EC 2.3.1.-). Catalysed by fatty acid synthase, bacteria type: fas.
(2E)-Octadecenoyl-[acp] => Octadecanoyl-[acyl-carrier protein]. (2E)-Octadecenoyl-[acp] + NADH + H+ <=> Octadecanoyl-[acyl-carrier protein] + NAD+ (R07765, EC 2.3.1.-). Catalysed by fatty acid synthase, bacteria type: fas.
Links Octadecanoyl-[acyl-carrier protein] and Oleoyl-[acyl-carrier protein]. Octadecanoyl-[acyl-carrier protein] + 2 Reduced ferredoxin + Oxygen + 2 H+ <=> Oleoyl-[acyl-carrier protein] + 2 Oxidized ferredoxin + 2 H2O (R03370, EC 1.14.19.2). Catalysed by acyl-[acyl-carrier protein] desaturase: desA1 (MUL_0445), desA1_1 (MUL_3646); acyl-[acyl-carrier protein] desaturase: desA2 (MUL_0187).
Hexadecanoyl-[acp] => Palmitoyl-CoA. Hexadecanoyl-[acp] + CoA <=> Palmitoyl-CoA + Acyl-carrier protein (R10700, EC 2.3.1.-). Catalysed by fatty acid synthase, bacteria type: fas.
Links Stearoyl-CoA and Oleoyl-CoA. Stearoyl-CoA + NADPH + H+ + Oxygen <=> Oleoyl-CoA + NADP+ + 2 H2O (R12048, EC 1.14.19.-). Catalysed by NADPH-dependent stearoyl-CoA 9-desaturase: desA3_1 (MUL_2564), desA3 (MUL_2565), desA3_2 (MUL_4785); stearoyl-CoA 9-desaturase NADPH oxidoreductase: MUL_2566, MUL_4786.

## Modules complete in this genome
beta-Oxidation, acyl-CoA synthesis (M00086)
Fatty acid biosynthesis, initiation (M00082)
Fatty acid biosynthesis, elongation (M00083)
beta-Oxidation (M00087)
